Pathway: Toluene degradation - Shewanella baltica OS155
KEGG pathway sbl00623
Organism: Shewanella baltica OS155 (Prokaryotes > Bacteria > other Gammaproteobacteria > Shewanella)
Derived from the reference map by orthology, which does not show that the pathway is active here.
Class: Metabolism > Xenobiotics biodegradation and metabolism

[Reactions]
3-Chloro-2-methyldienelactone => 3-Chloro-2-methylmaleylacetate. 3-Chloro-2-methyldienelactone + H2O <=> 3-Chloro-2-methylmaleylacetate (R09220, EC 3.1.1.45). Catalysed by carboxymethylenebutenolidase: Sbal_0857.
2-Chloro-5-methyl-cis-dienelactone => 2-Chloro-5-methylmaleylacetate. 2-Chloro-5-methyl-cis-dienelactone + H2O <=> 2-Chloro-5-methylmaleylacetate (R09222, EC 3.1.1.45). Catalysed by carboxymethylenebutenolidase: Sbal_0857.
